Glycine, serine and threonine metabolism in Coprococcus eutactus ATCC 27759
Subsystem of . (ModelSEED/MicrobiomeNotebooks), a genome-scale metabolic model of Coprococcus eutactus ATCC 27759. It holds 18 reactions and 18 genes.
The model file names no subsystems; reactions are grouped by the subsystem or pathway that their identifiers have in BiGG, VMH, KEGG or MetaCyc, so a group may be only a fragment of its pathway.

1. ATP:L-aspartate 4-phosphotransferase (rxn00337_c0), EC 2.7.2.4
   ATP + L-Aspartate <=> ADP + 4-Phospho-L-aspartate  (cytosol)
   Genes: MKNBNH_10065 or MKNBNH_11870

2. L-Aspartate-4-semialdehyde:NADP+ oxidoreductase (phosphorylating) (rxn01643_c0), EC 1.2.1.11
   NADPH + H+ + 4-Phospho-L-aspartate => NADP + Phosphate + L-Aspartate4-semialdehyde  (cytosol)
   Genes: MKNBNH_05195

3. L-Homoserine:NAD+ oxidoreductase (rxn01301_c0), EC 1.1.1.3
   NAD + L-Homoserine <=> NADH + H+ + L-Aspartate4-semialdehyde  (cytosol)
   Genes: MKNBNH_10070

4. L-Homoserine:NADP+ oxidoreductase (rxn01302_c0), EC 1.1.1.3
   NADP + L-Homoserine <=> NADPH + H+ + L-Aspartate4-semialdehyde  (cytosol)
   Genes: MKNBNH_10070

5. L-2,4-diaminobutyrate:2-oxoglutarate 4-aminotransferase (rxn04786_c0), EC 2.6.1.-, 2.6.1.76
   L-Glutamate + L-Aspartate4-semialdehyde <=> 2-Oxoglutarate + L-2,4-Diaminobutyrate  (cytosol)
   Genes: MKNBNH_07885

6. 3-Phosphoserine:2-oxoglutarate aminotransferase (rxn02914_c0), EC 2.6.1.52
   2-Oxoglutarate + phosphoserine <=> L-Glutamate + 3-Phosphonooxypyruvate  (cytosol)
   Genes: MKNBNH_05185

7. 3-Phospho-D-glycerate:NAD+ 2-oxidoreductase (rxn01101_c0), EC 1.1.1.95
   NAD + 3-Phosphoglycerate <=> NADH + H+ + 3-Phosphonooxypyruvate  (cytosol)
   Genes: MKNBNH_00650 or MKNBNH_05190

8. ATP:(R)-glycerate 3-phosphotransferase (rxn01102_c0), EC 2.7.1.31
   ATP + Glycerate => ADP + H+ + 3-Phosphoglycerate  (cytosol)
   Genes: MKNBNH_03185

9. Sarcosine:oxygen oxidoreductase (demethylating) (rxn00433_c0), EC 1.5.3.1
   H2O + O2 + Sarcosine => H2O2 + Glycine + Formaldehyde  (cytosol)
   Genes: MKNBNH_09925

10. 5,10-Methylenetetrahydrofolate:glycine hydroxymethyltransferase (rxn00692_c0), EC 2.1.2.1
   H2O + Glycine + 5-10-Methylenetetrahydrofolate <=> L-Serine + Tetrahydrofolate  (cytosol)
   Genes: MKNBNH_03575 or MKNBNH_10700

11. L-serine ammonia-lyase (rxn00165_c0), EC 4.2.1.13, 4.3.1.17, 4.3.1.19
   L-Serine => NH3 + Pyruvate  (cytosol)
   Genes: MKNBNH_06705

12. L-serine hydro-lyase [adding 1-C-(indol-3-yl)glycerol 3-phosphate; L-tryptophan and glyceraldehyde-3-phosphate-forming] (rxn01964_c0), EC 4.2.1.20
   L-Serine + Indoleglycerol phosphate => H2O + L-Tryptophan + Glyceraldehyde3-phosphate  (cytosol)
   Genes: MKNBNH_13585 and MKNBNH_13580

13. ATP:L-homoserine O-phosphotransferase (rxn01300_c0), EC 2.7.1.39
   ATP + L-Homoserine => ADP + H+ + O-Phospho-L-homoserine  (cytosol)
   Genes: MKNBNH_09135

14. O-phospho-L-homoserine phosphate-lyase (adding water;L-threonine-forming) (rxn01069_c0), EC 4.2.3.1, 4.2.99.2
   H2O + O-Phospho-L-homoserine => Phosphate + L-Threonine  (cytosol)
   Genes: MKNBNH_03725

15. L-threonine ammonia-lyase (2-oxobutanoate-forming) (rxn00737_c0), EC 4.3.1.19
   L-Threonine => NH3 + 2-Oxobutyrate  (cytosol)
   Genes: MKNBNH_06705

16. O-phospho-L-serine phosphohydrolase (rxn00420_c0), EC 3.1.3.3
   H2O + phosphoserine => Phosphate + L-Serine  (cytosol)
   Genes: MKNBNH_09135

17. D-Glycerate:NAD+ 2-oxidoreductase (rxn01011_c0), EC 1.1.1.26, 1.1.1.29, 1.1.1.81
   NAD + Glycerate <=> NADH + H+ + Hydroxypyruvate  (cytosol)
   Genes: MKNBNH_00650

18. choline dehydrogenase (rxn10770_c0), EC 1.1.1.1
   NAD + Choline <=> NADH + H+ + Betaine aldehyde  (cytosol)
   Genes: MKNBNH_06920